Pathway: Ubiquinone and other terpenoid-quinone biosynthesis - Bartonella sp. WD16.2
KEGG pathway barw00130
Organism: Bartonella sp. WD16.2 (Prokaryotes > Bacteria > Alphaproteobacteria > Bartonella)
Derived from the reference map by orthology, which does not show that the pathway is active here.
Class: Metabolism > Metabolism of cofactors and vitamins

[Ubiquinone biosynthesis, prokaryotes, chorismate (+ polyprenyl-PP) => ubiquinol (module M00117, partly present)]
(1) Chorismate <=> 4-Hydroxybenzoate. 4-Hydroxybenzoate + Pyruvate <=> Chorismate (R01302, EC 4.1.3.40). Catalysed by chorismate lyase: BWD162_009430.
(2) 4-Hydroxybenzoate + all-trans-Polyprenyl diphosphate => 4-Hydroxy-3-polyprenylbenzoate. all-trans-Polyprenyl diphosphate + 4-Hydroxybenzoate <=> 4-Hydroxy-3-polyprenylbenzoate + Diphosphate (R05000, EC 2.5.1.39). Catalysed by 4-hydroxybenzoate polyprenyltransferase: BWD162_002440.
(3) 4-Hydroxy-3-polyprenylbenzoate => 2-Polyprenylphenol. Reaction R04985. No gene is listed for this step.
(4) 2-Polyprenylphenol => 2-Polyprenyl-6-hydroxyphenol. Reaction R08768. No gene is listed for this step.
(5) 2-Polyprenyl-6-hydroxyphenol => 2-Polyprenyl-6-methoxyphenol. 2-Polyprenyl-6-hydroxyphenol + S-Adenosyl-L-methionine <=> 2-Polyprenyl-6-methoxyphenol + S-Adenosyl-L-homocysteine (R08769, EC 2.1.1.222). Catalysed by 2-polyprenyl-6-hydroxyphenyl methylase / 3-demethylubiquinone-9 3-methyltransferase: BWD162_002170.
(6) 2-Polyprenyl-6-methoxyphenol => 2-Methoxy-6-all-trans-polyprenyl-1,4-benzoquinol. 2-Polyprenyl-6-methoxyphenol + Oxygen <=> 2-Methoxy-6-all-trans-polyprenyl-1,4-benzoquinol + H2O (R12658, EC 1.14.13.-). Catalysed by 2-octaprenyl-6-methoxyphenol hydroxylase: BWD162_007210, BWD162_013850.
(7) 2-Methoxy-6-all-trans-polyprenyl-1,4-benzoquinol => 5-Methoxy-2-methyl-3-(all-trans-polyprenyl)benzene-1,4-diol. S-Adenosyl-L-methionine + 2-Methoxy-6-all-trans-polyprenyl-1,4-benzoquinol <=> S-Adenosyl-L-homocysteine + 5-Methoxy-2-methyl-3-(all-trans-polyprenyl)benzene-1,4-diol (R09737, EC 2.1.1.201). Catalysed by demethylmenaquinone methyltransferase / 2-methoxy-6-polyprenyl-1,4-benzoquinol methylase: BWD162_015120.
(8) 5-Methoxy-2-methyl-3-(all-trans-polyprenyl)benzene-1,4-diol => 3-Demethylubiquinol. Reaction R12067. No gene is listed for this step.
(9) 3-Demethylubiquinol => Ubiquinol. S-Adenosyl-L-methionine + 3-Demethylubiquinol <=> S-Adenosyl-L-homocysteine + Ubiquinol (R12657, EC 2.1.1.64). Catalysed by 2-polyprenyl-6-hydroxyphenyl methylase / 3-demethylubiquinone-9 3-methyltransferase: BWD162_002170.

[Further reactions]
* Demethylmenaquinol => Menaquinol. Demethylmenaquinol + S-Adenosyl-L-methionine <=> Menaquinol + S-Adenosyl-L-homocysteine (R09736, EC 2.1.1.163). Catalysed by demethylmenaquinone methyltransferase / 2-methoxy-6-polyprenyl-1,4-benzoquinol methylase: BWD162_015120.
* 2-Polyprenyl-6-methoxyphenol + Oxygen <=> 2-Polyprenyl-6-methoxy-1,4-benzoquinone + H2O (R08773, EC 1.14.13.-). Catalysed by 2-octaprenyl-6-methoxyphenol hydroxylase: BWD162_007210, BWD162_013850.
* 2-Polyprenyl-6-methoxy-1,4-benzoquinone + S-Adenosyl-L-methionine <=> 2-Polyprenyl-3-methyl-6-methoxy-1,4-benzoquinone + S-Adenosyl-L-homocysteine (R08774). Catalysed by demethylmenaquinone methyltransferase / 2-methoxy-6-polyprenyl-1,4-benzoquinol methylase: BWD162_015120.
